Organism: Mus musculus
Category: Metabolic

Description
A triglyceride (TG, triacylglycerol, TAG, or triacylglyceride) is an ester derived from glycerol and three fatty acids. Triglycerides are the main constituents of body fat in humans and other animals, as well as vegetable fat. They are also present in the blood to enable the bidirectional transference of adipose fat and blood glucose from the liver, and are a major component of human skin oils (Wikipedia). De novo biosynthesis of triglycerides is also known as the phosphatidic acid pathway, and it is mainly associated with the liver and adipose tissue. All membrane-localized enzymes are coloured dark green in the image. First, dihydroxyacetone phosphate (or glycerone phosphate) from glycolysis is used by the cytosolic enzyme glycerol-3-phosphate dehydrogenase [NAD(+)] to synthesize sn-glycerol 3-phosphate. Second, the mitochondrial outer membrane enzyme glycerol-3-phosphate acyltransferase esterifies an acyl-group to the sn-1 position of sn-glycerol 3-phosphate to form 1-acyl-sn-glycerol 3-phosphate (lysophosphatidic acid or LPA). The next three steps are localized to the endoplasmic reticulum membrane. The enzyme 1-acyl-sn-glycerol-3-phosphate acyltransferase converts LPA into phosphatidic acid (1,2-diacyl-sn-glycerol 3-phosphate) by esterifying an acyl-group to the sn-2 position of the glycerol backbone. Next, magnesium-dependent phosphatidate phosphatase catalyzes the conversion of phosphatidic acid into diacylglycerol. Last, the enzyme diacylglycerol O-acyltransferase synthesizes triacylglycerol from diacylglycerol and a fatty acyl-CoA.

Reactions
1. NADH + Dihydroxyacetone phosphate + Hydrogen Ion => NAD + Glycerol 3-phosphate; catalysed by Glycerol-3-phosphate dehydrogenase [NAD(+)], cytoplasmic (Gpd1)
2. Isodocosanoyl-CoA + Glycerol 3-phosphate => Coenzyme A + LPA(i-22:0/0:0); catalysed by Glycerol-3-phosphate acyltransferase 1, mitochondrial (Gpam)
3. Transport: LPA(i-22:0/0:0) [Mitochondrial Outer Membrane] => LPA(i-22:0/0:0) [Endoplasmic Reticulum Membrane]
4. LPA(i-22:0/0:0) + Tridecanoyl-CoA => Coenzyme A + PA(i-22:0/13:0); catalysed by 1-acyl-sn-glycerol-3-phosphate acyltransferase beta (Agpat2)
5. PA(i-22:0/13:0) + Water => DG(i-22:0/13:0/0:0) + Phosphate; catalysed by Phosphatidate phosphatase LPIN1 (Lpin1)
6. Isooctadecanoyl-CoA + DG(i-22:0/13:0/0:0) => Coenzyme A + TG(i-22:0/13:0/i-18:0); catalysed by Diacylglycerol O-acyltransferase 1 (Dgat1)

Linked pathways
Glycolysis via Dihydroxyacetone phosphate

Proteins
Diacylglycerol O-acyltransferase 1 (Dgat1, Q9Z2A7); Glycerol-3-phosphate acyltransferase 1, mitochondrial (Gpam, Q61586); Phosphatidate phosphatase LPIN1 (Lpin1, Q91ZP3); 1-acyl-sn-glycerol-3-phosphate acyltransferase beta (Agpat2, Q8K3K7); Glycerol-3-phosphate dehydrogenase [NAD(+)], cytoplasmic (Gpd1, P13707)

Metabolites
Coenzyme A; DG(i-22:0/13:0/0:0); Dihydroxyacetone phosphate; Glycerol 3-phosphate; Hydrogen Ion; Isodocosanoyl-CoA; Isooctadecanoyl-CoA; LPA(i-22:0/0:0); NAD; NADH; PA(i-22:0/13:0); Phosphate; TG(i-22:0/13:0/i-18:0); Tridecanoyl-CoA; Water

Pathway: De Novo Triacylglycerol Biosynthesis TG(i-22:0/13:0/i-18:0) (SMP0104213, PW105253)